# Nitrogen cycle - Nocardioides seonyuensis
KEGG pathway nsn01310
Organism: Nocardioides seonyuensis (Prokaryotes > Bacteria > Actinomycetota > Nocardioides)
Derived from the reference map by orthology, which does not show that the pathway is active here.
Only part of this genome's gene assignments is listed here.
Class: Pathway map

[Dissimilatory nitrate reduction, nitrate => ammonia (module M00530, complete in this genome)]
1) Nitrate => Nitrite. Nitrite + Acceptor + H2O <=> Nitrate + Reduced acceptor (R00798, EC 1.7.99.-). Catalysed by nitrate reductase / nitrite oxidoreductase, alpha subunit: EXE58_04385; nitrate reductase / nitrite oxidoreductase, beta subunit: narH (EXE58_04380); assimilatory nitrate reductase catalytic subunit: EXE58_06480; nitrate reductase gamma subunit: narI (EXE58_04370). Alternatively: Nitrate + Hydroquinone <=> Nitrite + Quinone + H2O (R09497, EC 1.7.5.1). Catalysed by nitrate reductase / nitrite oxidoreductase, alpha subunit: EXE58_04385; nitrate reductase / nitrite oxidoreductase, beta subunit: narH; nitrate reductase gamma subunit: narI.
2) Nitrite => Ammonia. Ammonia + 3 NAD+ + 2 H2O <=> Nitrite + 3 NADH + 3 H+ (R00787, EC 1.7.1.15). Catalysed by nitrite reductase (NADH) large subunit: nirB (EXE58_06400); nitrite reductase (NADH) small subunit: nirD (EXE58_06395).

[Denitrification, nitrate => nitrogen (module M00529, partly present)]
1) Nitrate => Nitrite. Reaction R00798 (EXE58_04385, narH, EXE58_06480, narI), as in step 1 of module M00530.
2) Nitrite => Nitric oxide. Nitric oxide + H2O + Ferricytochrome c <=> Nitrite + Ferrocytochrome c + H+ (R00783, EC 1.7.2.1). Catalysed by nitrite reductase (NO-forming): EXE58_15025. Alternatively: Nitric oxide + H2O + Oxidized azurin <=> Nitrite + Reduced azurin + H+ (R00785, EC 1.7.2.1). Catalysed by nitrite reductase (NO-forming): EXE58_15025.
3) Nitric oxide => Nitrous oxide. Reaction R00294.
4) Nitrous oxide => Nitrogen. Reaction R02804.

[Modules complete in this genome]
  Dissimilatory nitrate reduction, nitrate => ammonia (M00530)
